Arabidopsis (sysbiolux/ISB705MetabolicNetworkModeling): Pantothenate and CoA biosynthesis
Organism: Arabidopsis thaliana
12 reactions and 10 genes.
The model file names no subsystems; reactions are grouped by the subsystem or pathway that their identifiers have in BiGG, VMH, KEGG or MetaCyc, so a group may be only a fragment of its pathway.

1. ATP:dephospho-CoA 3'-phosphotransferase
   2 H+ + ADP + CoA → ATP + Dephospho-CoA  (cytoplasm)
   Genes: ATCOAE [AT2G27490]

2. Dephospho-CoA nucleotidohydrolase
   H2O + Dephospho-CoA → 2 H+ + AMP + Pantetheine 4'-phosphate  (cytoplasm)
   Genes: NP_194697

3. ATP:pantothenate 4'-phosphotransferase
   2 H+ + ADP + Pantetheine 4'-phosphate → ATP + Pantetheine  (cytoplasm)
   Genes: PANK2 [AT4G32180]

4. N-((R)-Pantothenoyl)-L-cysteine carboxy-lyase
   CO2 + Pantetheine → H+ + N-((R)-Pantothenoyl)-L-cysteine  (cytoplasm)
   Genes: NP_188430

5. ATP:pantothenate 4'-phosphotransferase
   ATP + N-((R)-Pantothenoyl)-L-cysteine → 2 H+ + ADP + (R)-4'-Phosphopantothenoyl-L-cysteine  (cytoplasm)
   Genes: PANK2 [AT4G32180]

6. (R)-4'-Phosphopantothenate:L-cysteine ligase
   H+ + Diphosphate + CMP + (R)-4'-Phosphopantothenoyl-L-cysteine → CTP + L-Cysteine + D-4'-Phosphopantothenate  (cytoplasm)
   Genes: COAB [AT1G12350] and AT5G02080

7. ATP:pantothenate 4'-phosphotransferase
   2 H+ + ADP + D-4'-Phosphopantothenate → ATP + Pantothenate  (cytoplasm)
   Genes: PANK2 [AT4G32180]

8. pyruvate:pyruvate acetaldehydetransferase (decarboxylating);
   2 Pyruvate → CO2 + 2-Acetolactate  (cytoplasm)
   Genes: CSR1 [AT3G48560]

9. 2,3-Dihydroxy-3-methylbutanoate:NADP+ oxidoreductase (isomerizing)
   H+ + NADPH + 2-Acetolactate → NADP+ + 2,3-Dihydroxy-3-methylbutanoate  (cytoplasm)
   Genes: AT3G58610

10. (R)-Pantoate:NADP+ 2-oxidoreductase
   NADP+ + (R)-Pantoate → H+ + NADPH + 2-Dehydropantoate  (cytoplasm)
   Genes: NP_565650

11. 5,10-Methylenetetrahydrofolate:3-methyl-2-oxobutanoate
   Tetrahydrofolate + 2-Dehydropantoate → H2O + 5,10-Methylenetetrahydrofolate + 3-Methyl-2-oxobutanoic acid  (cytoplasm)

12. 2,3-Dihydroxy-3-methylbutanoate hydro-lyase
   H2O + 3-Methyl-2-oxobutanoic acid → 2,3-Dihydroxy-3-methylbutanoate  (cytoplasm)
   Genes: AT3G23940